One subsystem of 2702.525 (emmamglass/bacterialvaginosis_interactions), a genome-scale metabolic model of Gardnerella vaginalis: 8 reactions and 6 genes.
The model file names no subsystems; reactions are grouped by the subsystem or pathway that their identifiers have in BiGG, VMH, KEGG or MetaCyc, so a group may be only a fragment of its pathway.
Gene identifiers with a prefix, such as gvh:HMPREF9231_1087, appear to be sequence matches in KEGG and can belong to other species.

- UDP-N-acetylmuramoyl-L-alanyl-D-glutamyl-L-lysine + ATP + Ala-Ala <-> UDP-N-acetylmuramoyl-L-alanyl-D-glutamyl-L-lysyl-D-alanyl-D-alanine + ADP + Phosphate + H+ in the cytosol. Udp-N-Acetylmuramoyl-L-Alanyl-D-Glutamyl-L-Lysine:Alanyl-D-Alanine Ligase (Adp-Forming) (EC 6.3.2.10), encoded by gvh:HMPREF9231_1087 or slac:SKTS_14590.
- Bactoprenyl diphosphate + H2O -> Phosphate + 2 H+ + Undecaprenylphosphate in the cytosol. Undecaprenyl-diphosphate phosphohydrolase (EC 3.6.1.27), encoded by lje:BUE77_02575.
- UDPMurAc(oyl-L-Ala-D-gamma-Glu-L-Lys-D-Ala-D-Ala) + Undecaprenylphosphate <-> MurAc(oyl-L-Ala-D-gamma-Glu-L-Lys-D-Ala-D-Ala)-diphospho- undecaprenol + UMP in the cytosol. Udpmurac(Oyl-L-Ala-D-Gamma-Glu-L-Lys-D-Ala-D-Ala):Undecaprenyl-Phosphate Phospho-N-Acetylmuramoyl-Pentapeptide-Transferase (EC 2.7.8.13), encoded by gvh:HMPREF9231_1086.
- Undecaprenylphosphate + UDP-N-acetylmuramoyl-L-alanyl-D-glutamyl-6-carboxy-L-lysyl-D-alanyl- D-alanine <-> Undecaprenyl-diphospho-N-acetylmuramoyl-L-alanyl-D-glutamyl-meso-2-6-diaminopimeloyl-D-alanyl-D-alanine + UMP in the cytosol. Udp-N-Acetylmuramoyl-L-Alanyl-Gamma-D-Glutamyl-Meso-2,6-Diaminopimeloyl-D-Alanyl-D-Alanine:Undecaprenyl-Phosphate Phospho-N-Acetylmuramoyl-Pentapeptide-Transferase (EC 2.7.8.13), encoded by gvh:HMPREF9231_1086.
- Undecaprenyl-diphospho-N-acetylmuramoyl-L-alanyl-D-glutamyl-meso-2-6-diaminopimeloyl-D-alanyl-D-alanine + UDP-N-acetylglucosamine <-> Undecaprenyl-diphospho-N-acetylmuramoyl--N-acetylglucosamine-L-ala-D-glu-meso-2-6-diaminopimeloyl-D-ala-D-ala + UDP in the cytosol. Udp-N-Acetyl-D-Glucosamine:Undecaprenyl-Diphospho-N-Acetylmuramoyl-L-Alanyl-Gamma-D-Glutamyl-Meso-2,6-Diaminopimeloyl-D-Alanyl-D-Alanine 4-Beta-N-Acetylglucosaminlytransferase (EC 2.4.1.227), encoded by lxy:O159_16300 or gvh:HMPREF9231_1083.
- UDP-N-acetylglucosamine + MurAc(oyl-L-Ala-D-gamma-Glu-L-Lys-D-Ala-D-Ala)-diphospho- undecaprenol <-> Undecaprenyl-diphospho-N-acetylmuramoyl-(N-acetylglucosamine)-L-alanyl-gamma-D-glutamyl-L-lysyl-D-alanyl-D-alanine + UDP in the cytosol. Udp-N-Acetyl-D-Glucosamine:N-Acetyl-Alpha-D-Muramyl(Oyl-L-Ala-Gamma-D-Glu-L-Lys-D-Ala-D-Ala)-Diphosphoundecaprenol 4-Beta-N-Acetylglucosaminlytransferase (EC 2.4.1.227), encoded by lxy:O159_16300 or gvh:HMPREF9231_1083.
- ATP + L-Lysine + UDP-N-acetylmuramoyl-L-alanyl-D-glutamate -> UDP-N-acetylmuramoyl-L-alanyl-gamma-D-glutamyl-L-lysine + ADP + Phosphate + H+ in the cytosol. UDP-N-acetylmuramoyl-L-alanyl-D-glutamate:L-lysine ligase (EC 6.3.2.7), no gene assigned.
- ATP + Ala-Ala + UDP-N-acetylmuramoyl-L-alanyl-gamma-D-glutamyl-L-lysine -> UDPMurAc(oyl-L-Ala-D-gamma-Glu-L-Lys-D-Ala-D-Ala) + ADP + Phosphate + H+ in the cytosol. UDP-N-acetylmuramoyl-L-alanyl-D-glutamyl-L-lysine:alanyl-D-alanine (EC 6.3.2.10), no gene assigned.

Subsystem: Peptidoglycan biosynthesis